Thiamine metabolism - Enterobacter sp. E20
KEGG pathway enx00730
Organism: Enterobacter sp. E20 (Prokaryotes > Bacteria > Enterobacteria > Enterobacter)
The steps and any description are KEGG's general ones. This genome's genes are matched to them by orthology.
Only part of this genome's gene assignments is listed here.
Class: Metabolism > Metabolism of cofactors and vitamins

Reactions:
L-Tyrosine => Iminoglycine. L-Tyrosine + S-Adenosyl-L-methionine + Reduced acceptor <=> Iminoglycine + 4-Cresol + 5'-Deoxyadenosine + L-Methionine + Acceptor (R10246, EC 4.1.99.19). Catalysed by 2-iminoacetate synthase: thiH (NI40_000995).
Thiamin monophosphate => Thiamine. Thiamin monophosphate + H2O <=> Thiamine + Orthophosphate (R02135, EC 3.1.3.1). Catalysed by alkaline phosphatase: NI40_004390.
Thiamin diphosphate => Thiamin triphosphate. Thiamin diphosphate + ADP <=> Thiamin triphosphate + AMP (R11319, EC 2.7.4.3). Catalysed by adenylate kinase: adk (NI40_004900).
Thiamine => Thiamin monophosphate. ATP + Thiamine <=> ADP + Thiamin monophosphate (R02134, EC 2.7.1.89). Catalysed by thiamine kinase: thiK (NI40_008495).
D-Glyceraldehyde 3-phosphate + Pyruvate => 1-Deoxy-D-xylulose 5-phosphate. Pyruvate + D-Glyceraldehyde 3-phosphate <=> 1-Deoxy-D-xylulose 5-phosphate + CO2 (R05636, EC 2.2.1.7). Catalysed by 1-deoxy-D-xylulose-5-phosphate synthase: NI40_004575.

Modules complete in this genome:
Thiamine biosynthesis, prokaryotes, AIR (+ DXP/tyrosine) => TMP/TPP (M00127)
